Transport in Escherichia coli K-12 (part 2 of 2)
Subsystem of Escherichia_coli_K12_SEED_model (yw595/SEED), a genome-scale metabolic model of Escherichia coli K-12. It holds 192 reactions and 205 genes.
The model file names no subsystems; reactions are grouped by the subsystem or pathway that their identifiers have in BiGG, VMH, KEGG or MetaCyc, so a group may be only a fragment of its pathway.

reaction | equation | compartment | EC | gene rule | PMID
rxn05217: Aspartate-H+ symport | L-Aspartate [extracellular] + H+ [extracellular] => L-Aspartate [cytosol] + H+ [cytosol] | several | - | peg.3987 | -
rxn05154: L-Arginine-ABC transport | H2O [cytosol] + ATP [cytosol] + L-Arginine [extracellular] => ADP [cytosol] + Phosphate [cytosol] + L-Arginine [cytosol] + H+ [cytosol] | several | 3.6.3.21, 3.A.1.3.- | (((peg.2284andpeg.2281)andpeg.2280)andpeg.2282)or(((peg.846andpeg.847)andpeg.850)andpeg.848) | -
rxn10131: arginine/ornithine antiporter | L-Arginine [extracellular] + Ornithine [cytosol] <=> L-Arginine [cytosol] + Ornithine [extracellular] | several | - | peg.1591 | -
rxn05156: L-Ornithine-ABC transport | H2O [cytosol] + ATP [cytosol] + Ornithine [extracellular] => ADP [cytosol] + Phosphate [cytosol] + Ornithine [cytosol] + H+ [cytosol] | several | 3.6.3.21 | ((peg.2284andpeg.2281)andpeg.2280)andpeg.2282 | -
rxn10182: putrescine/ornithine antiporter | Ornithine [cytosol] + Putrescine [extracellular] <=> Ornithine [extracellular] + Putrescine [cytosol] | several | - | peg.682 | -
rxn05687: Putrescine transport in via proton symport | H+ [extracellular] + Putrescine [extracellular] <=> H+ [cytosol] + Putrescine [cytosol] | several | - | peg.682 | -
rxn05164: L-Histidine-ABC transport | H2O [cytosol] + ATP [cytosol] + L-Histidine [extracellular] => ADP [cytosol] + Phosphate [cytosol] + H+ [cytosol] + L-Histidine [cytosol] | several | 3.6.3.21 | ((peg.2283andpeg.2281)andpeg.2280)andpeg.2282 | -
rxn05151: L-Lysine-ABC transport | H2O [cytosol] + ATP [cytosol] + L-Lysine [extracellular] => ADP [cytosol] + Phosphate [cytosol] + L-Lysine [cytosol] + H+ [cytosol] | several | 3.6.3.21 | ((peg.2284andpeg.2281)andpeg.2280)andpeg.2282 | -
rxn10167: L-idonate transport via proton symport, reversible | H+ [extracellular] + L-Idonate [extracellular] <=> H+ [cytosol] + L-Idonate [cytosol] | several | 3.6.3.- | peg.4175 | -
rxn05681: 2-dehydro-3-deoxy-D-gluconate transport via proton symport, reversible | H+ [extracellular] + 2-keto-3-deoxygluconate [extracellular] <=> H+ [cytosol] + 2-keto-3-deoxygluconate [cytosol] | several | - | peg.3830 | -
rxn10168: Potassium ABC transporter | H2O [cytosol] + ATP [cytosol] + K+ [extracellular] => ADP [cytosol] + Phosphate [cytosol] + H+ [cytosol] + K+ [cytosol] | several | 3.6.3.10, 3.6.3.12, 7.2.2.d | (peg.687andpeg.688)andpeg.689 | -
rxn05493: 2-oxoglutarate transport in via proton symport | 2-Oxoglutarate [extracellular] + H+ [extracellular] <=> 2-Oxoglutarate [cytosol] + H+ [cytosol] | several | 2.A.1.6.- | peg.2558 | -
rxn10169: Lactose transport via proton symport | H+ [extracellular] + LACT [extracellular] <=> H+ [cytosol] + LACT [cytosol] | several | - | peg.340 | -
rxn05179: L-Isoleucine-ABC transport | H2O [cytosol] + ATP [cytosol] + L-Isoleucine [extracellular] => ADP [cytosol] + Phosphate [cytosol] + H+ [cytosol] + L-Isoleucine [cytosol] | several | 3.6.3.22 | (((peg.3387andpeg.3388)andpeg.3390)andpeg.3393)andpeg.3389 | -
rxn05169: L-Threonine-ABC transport | H2O [cytosol] + ATP [cytosol] + L-Threonine [extracellular] => ADP [cytosol] + Phosphate [cytosol] + H+ [cytosol] + L-Threonine [cytosol] | several | 3.6.3.21 | (((peg.3387andpeg.3388)andpeg.3390)andpeg.3393)andpeg.3389 | -
rxn05300: THRt2 | H+ [extracellular] + L-Threonine [extracellular] <=> H+ [cytosol] + L-Threonine [cytosol] | several | - | peg.3062 | -
rxn10170: L-alanine transport via ABC system | H2O [cytosol] + ATP [cytosol] + L-Alanine [extracellular] => ADP [cytosol] + Phosphate [cytosol] + L-Alanine [cytosol] + H+ [cytosol] | several | 3.6.3.22 | (((peg.3387andpeg.3388)andpeg.3390)andpeg.3393)andpeg.3389 | -
rxn05168: L-Valine-ABC transport | H2O [cytosol] + ATP [cytosol] + L-Valine [extracellular] => ADP [cytosol] + Phosphate [cytosol] + H+ [cytosol] + L-Valine [cytosol] | several | 3.6.3.22 | (((peg.3387andpeg.3388)andpeg.3390)andpeg.3393)andpeg.3389 | -
rxn05161: L-Leucine-ABC transport | H2O [cytosol] + ATP [cytosol] + L-Leucine [extracellular] => ADP [cytosol] + Phosphate [cytosol] + H+ [cytosol] + L-Leucine [cytosol] | several | 3.6.3.22 | ((((peg.3387andpeg.3388)andpeg.3390)andpeg.3393)andpeg.3389)or((((peg.3387andpeg.3388)andpeg.3390)andpeg.3391)andpeg.3389) | -
rxn10171: D-lactate transport via proton symport | H+ [extracellular] + D-Lactate [extracellular] <=> H+ [cytosol] + D-Lactate [cytosol] | several | - | unknown gene | -
rxn05470: Glycolate transport via proton symport | H+ [extracellular] + Glycolate [extracellular] <=> H+ [cytosol] + Glycolate [cytosol] | several | - | peg.3539orpeg.2925 | -
rxn05602: L-lactate reversible transport via proton symport | H+ [extracellular] + L-Lactate [extracellular] <=> H+ [cytosol] + L-Lactate [cytosol] | several | - | unknown gene | -
rxn10172: maltopentaose transport via ABC system | H2O [cytosol] + ATP [cytosol] + Maltopentaose [extracellular] => ADP [cytosol] + Phosphate [cytosol] + H+ [cytosol] + Maltopentaose [cytosol] | several | - | (((peg.3945andpeg.3943)andpeg.3942)andpeg.3941)andpeg.3944 | -
rxn05170: Maltose-ABC transport | H2O [cytosol] + ATP [cytosol] + Maltose [extracellular] => ADP [cytosol] + Phosphate [cytosol] + H+ [cytosol] + Maltose [cytosol] | several | 3.6.3.18, 3.6.3.19, 3.A.1.1.- | (((peg.3945andpeg.3943)andpeg.3942)andpeg.3941)andpeg.3944 | -
rxn10173: maltotetraose transport via ABC system | H2O [cytosol] + ATP [cytosol] + Maltotetraose [extracellular] => ADP [cytosol] + Phosphate [cytosol] + H+ [cytosol] + Maltotetraose [cytosol] | several | 3.6.3.18, 7.5.2.1 | (((peg.3945andpeg.3943)andpeg.3942)andpeg.3941)andpeg.3944 | -
rxn10174: maltohexaose transport via ABC system | H2O [cytosol] + ATP [cytosol] + Maltohexaose [extracellular] => ADP [cytosol] + Phosphate [cytosol] + H+ [cytosol] + Maltohexaose [cytosol] | several | - | (((peg.3945andpeg.3943)andpeg.3942)andpeg.3941)andpeg.3944 | -
rxn05608: Maltotriose transport via ABC system | H2O [cytosol] + ATP [cytosol] + Amylotriose [extracellular] => ADP [cytosol] + Phosphate [cytosol] + H+ [cytosol] + Amylotriose [cytosol] | several | 3.6.3.18 | (((peg.3945andpeg.3943)andpeg.3942)andpeg.3941)andpeg.3944 | -
rxn10175: Fructose transport via PEP:Pyr PTS (f6p generating) | Phosphoenolpyruvate [cytosol] + D-Fructose [extracellular] => Pyruvate [cytosol] + D-fructose-6-phosphate [cytosol] | several | - | (((peg.1800andpeg.1801)andpeg.1802)andpeg.2383)andpeg.2384 | -
rxn05610: D-mannose transport via PEP:Pyr PTS | Phosphoenolpyruvate [cytosol] + D-Mannose [extracellular] => Pyruvate [cytosol] + D-mannose-6-phosphate [cytosol] | several | - | (((peg.1800andpeg.1801)andpeg.1802)andpeg.2383)andpeg.2384 | -
rxn05569: D-glucosamine transport via PEP:Pyr PTS | Phosphoenolpyruvate [cytosol] + GLUM [extracellular] => Pyruvate [cytosol] + D-Glucosamine phosphate [cytosol] | several | - | (((peg.1800andpeg.1801)andpeg.1802)andpeg.2383)andpeg.2384 | -
rxn05612: melibiose transport in via symport | H+ [extracellular] + Melibiose [extracellular] => H+ [cytosol] + Melibiose [cytosol] | several | - | peg.4032 | -
rxn05219: L-Methionine ABC transport | H2O [cytosol] + ATP [cytosol] + L-Methionine [extracellular] => ADP [cytosol] + Phosphate [cytosol] + L-Methionine [cytosol] + H+ [cytosol] | several | 3.6.3.22 | (peg.199andpeg.200)andpeg.198 | -
rxn05183: D-Methionine-ABC transport | H2O [cytosol] + ATP [cytosol] + D-Methionine [extracellular] => ADP [cytosol] + Phosphate [cytosol] + H+ [cytosol] + D-Methionine [cytosol] | several | 7.4.2.j | (peg.199andpeg.200)andpeg.198 | -
rxn05162: D-Galactose ABC transport | H2O [cytosol] + ATP [cytosol] + Galactose [extracellular] => ADP [cytosol] + Phosphate [cytosol] + H+ [cytosol] + Galactose [cytosol] | several | - | (peg.2124andpeg.2125)andpeg.2123 | -
rxn10176: Indole transport via proton symport, reversible | H+ [extracellular] + indol [extracellular] <=> H+ [cytosol] + indol [cytosol] | several | - | peg.3106 | -
rxn05487: N-acetylneuraminate proton symport | H+ [extracellular] + Neu5Ac [extracellular] => H+ [cytosol] + Neu5Ac [cytosol] | several | - | peg.3168 | -
rxn05204: Guanosine ion-coupled transport | H+ [extracellular] + Guanosine [extracellular] => H+ [cytosol] + Guanosine [cytosol] | several | - | peg.2915 | -
rxn09688: deoxyguanosine transport in via proton symport | H+ [extracellular] + Deoxyguanosine [extracellular] => H+ [cytosol] + Deoxyguanosine [cytosol] | several | - | peg.2915 | -
rxn05316: INSt2r | H+ [extracellular] + Inosine [extracellular] <=> H+ [cytosol] + Inosine [cytosol] | several | - | (peg.2915) or (peg.2373) | -
rxn09687: deoxyinosine transport in via proton symport | H+ [extracellular] + Deoxyinosine [extracellular] => H+ [cytosol] + Deoxyinosine [cytosol] | several | - | peg.2915 | -
rxn05318: ADNt2r | H+ [extracellular] + Adenosine [extracellular] <=> H+ [cytosol] + Adenosine [cytosol] | several | - | ((peg.2915orpeg.2366)) or (peg.2373) | -
rxn05199: Uridine ion-coupled transport | H+ [extracellular] + Uridine [extracellular] <=> H+ [cytosol] + Uridine [cytosol] | several | - | ((peg.2915orpeg.2366)) or (peg.2373) | -
rxn05198: Cytidine ion-coupled transport | H+ [extracellular] + Cytidine [extracellular] <=> H+ [cytosol] + Cytidine [cytosol] | several | - | ((peg.2915orpeg.2366)) or (peg.2373) | -
rxn05205: Deoxycytidine ion-coupled transport | H+ [extracellular] + Deoxycytidine [extracellular] => H+ [cytosol] + Deoxycytidine [cytosol] | several | - | peg.2915orpeg.2366 | -
rxn09685: deoxyuridine transport in via proton symport | H+ [extracellular] + Deoxyuridine [extracellular] => H+ [cytosol] + Deoxyuridine [cytosol] | several | - | peg.2915orpeg.2366 | -
rxn05317: DADNt2 | H+ [extracellular] + Deoxyadenosine [extracellular] => H+ [cytosol] + Deoxyadenosine [cytosol] | several | - | peg.2915orpeg.2366 | -
rxn05200: Thymidine ion-coupled transport | H+ [extracellular] + Thymidine [extracellular] <=> H+ [cytosol] + Thymidine [cytosol] | several | - | ((peg.2915orpeg.2366)) or (peg.2373) | -
rxn05312: PIt6 | Phosphate [extracellular] + H+ [extracellular] <=> Phosphate [cytosol] + H+ [cytosol] | several | 2.A.20.-.- | peg.3426orpeg.2937 | -
rxn10181: NMN permease | Nicotinamide ribonucleotide [extracellular] => Nicotinamide ribonucleotide [cytosol] | several | - | peg.737 | -
rxn05163: Putrescine-ABC transport | H2O [cytosol] + ATP [cytosol] + Putrescine [extracellular] => ADP [cytosol] + Phosphate [cytosol] + H+ [cytosol] + Putrescine [cytosol] | several | 3.6.3.31 | ((((peg.1111andpeg.1110)andpeg.1109)andpeg.1108)or(((peg.840andpeg.841)andpeg.842)andpeg.843))or(((peg.1426andpeg.1427)andpeg.1428)andpeg.1429) | -
rxn05175: Spermidine-ABC transport | H2O [cytosol] + ATP [cytosol] + Spermidine [extracellular] => ADP [cytosol] + Phosphate [cytosol] + H+ [cytosol] + Spermidine [cytosol] | several | 3.6.3.31 | (((peg.1111andpeg.1110)andpeg.1109)andpeg.1108)or(((peg.1426andpeg.1427)andpeg.1428)andpeg.1429) | -
rxn05638: L-proline transport in via proton symport | H+ [extracellular] + L-Proline [extracellular] <=> H+ [cytosol] + L-Proline [cytosol] | several | - | peg.4023 | -
rxn05165: L-Proline-ABC transport | H2O [cytosol] + ATP [cytosol] + L-Proline [extracellular] => ADP [cytosol] + Phosphate [cytosol] + H+ [cytosol] + L-Proline [cytosol] | several | 3.6.3.22 | (peg.2638andpeg.2639)andpeg.2640 | -
rxn05145: Orthophosphate-ABC transport | H2O [cytosol] + ATP [cytosol] + Phosphate [extracellular] => ADP [cytosol] + 2 Phosphate [cytosol] + H+ [cytosol] | several | 3.6.3.27, 3.A.1.7.-, 7.3.2.1 | ((peg.3663andpeg.3662)andpeg.3664)andpeg.3665 | -
rxn10183: N-acetyl-D-mannosamine transport via PTS | Phosphoenolpyruvate [cytosol] + N-Acetyl-D-mannosamine [extracellular] => Pyruvate [cytosol] + N-Acetylmannosamine 6-phosphate [cytosol] | several | - | (((peg.1800andpeg.1801)andpeg.1802)andpeg.2383)andpeg.2384 | -
rxn05617: mannitol transport via PEP:Pyr PTS | Phosphoenolpyruvate [cytosol] + D-Mannitol [extracellular] => Pyruvate [cytosol] + D-mannitol-1-phosphate [cytosol] | several | - | (peg.3534andpeg.2383)andpeg.2384 | -
rxn05655: sucrose transport via PEP:Pyr PTS | Phosphoenolpyruvate [cytosol] + Sucrose [extracellular] => Pyruvate [cytosol] + 6-Phosphosucrose [cytosol] | several | - | ((peg.2385andpeg.2383)andpeg.2384)andpeg.2397 | -
rxn05226: Glucose-phosphotransferase (PTS) system | D-Glucose [extracellular] + Phosphoenolpyruvate [cytosol] => Pyruvate [cytosol] + D-glucose-6-phosphate [cytosol] | several | - | ((((peg.2385andpeg.1086)andpeg.2383)andpeg.2384)or(((peg.2385andpeg.1607)andpeg.2383)andpeg.2384))or((((peg.1800andpeg.1801)andpeg.1802)andpeg.2383)andpeg.2384) | -
rxn05560: D-fructose transport via PEP:Pyr PTS | Phosphoenolpyruvate [cytosol] + D-Fructose [extracellular] => Pyruvate [cytosol] + D-fructose-1-phosphate [cytosol] | several | - | ((peg.2142andpeg.2144)andpeg.2383)andpeg.2384 | -
rxn02005: trehalose transport via PEP:Pyr PTS | Phosphoenolpyruvate [cytosol] + TRHL [extracellular] => Pyruvate [cytosol] + Trehalose 6-phosphate [cytosol] | several | 2.7.1.69 | ((peg.2385andpeg.2383)andpeg.2384)andpeg.4150 | -
rxn05646: L-rhamnose transport via proton symport | H+ [extracellular] + L-Rhamnose [extracellular] => H+ [cytosol] + L-Rhamnose [cytosol] | several | - | peg.3828 | -
rxn05176: Thiosulfate-ABC transport | H2O [cytosol] + ATP [cytosol] + H2S2O3 [extracellular] => ADP [cytosol] + Phosphate [cytosol] + H+ [cytosol] + H2S2O3 [cytosol] | several | 3.6.3.25, 7.3.2.d | (((peg.2390andpeg.2392)andpeg.2391)andpeg.3836)or(((peg.2390andpeg.2393)andpeg.2392)andpeg.2391) | -
rxn05307: SERt2 | L-Serine [extracellular] + H+ [extracellular] <=> L-Serine [cytosol] + H+ [cytosol] | several | 2.A.42.-.- | peg.2752orpeg.3062 | -
rxn05177: Thiamin-ABC transport | H2O [cytosol] + ATP [cytosol] + Thiamin [extracellular] => ADP [cytosol] + Phosphate [cytosol] + H+ [cytosol] + Thiamin [cytosol] | several | 7.6.2.p | (peg.69andpeg.68)andpeg.67 | -
rxn10184: D-sorbitol transport via PEP:Pyr PTS | Phosphoenolpyruvate [cytosol] + Sorbitol [extracellular] => Pyruvate [cytosol] + Sorbitol 6-phosphate [cytosol] | several | - | (((peg.2383andpeg.2384)andpeg.2657)andpeg.2659)andpeg.2658 | -
rxn05172: Taurine-ABC transport | H2O [cytosol] + ATP [cytosol] + Taurine [extracellular] => ADP [cytosol] + Phosphate [cytosol] + H+ [cytosol] + Taurine [cytosol] | several | 3.6.3.36, 3.A.1.17.- | (peg.362andpeg.363)andpeg.364 | -
rxn05663: L-tryptophan transport in via proton symport | L-Tryptophan [extracellular] + H+ [extracellular] <=> L-Tryptophan [cytosol] + H+ [cytosol] | several | 2.A.3.1.- | (peg.3646orpeg.112)orpeg.3106 | -
rxn05595: potassium irreversible transport via proton symporter | H+ [extracellular] + K+ [extracellular] <=> H+ [cytosol] + K+ [cytosol] | several | 2.A.37.-.- | peg.1353orpeg.3775 | -
rxn05301: TYRt6 | H+ [extracellular] + L-Tyrosine [extracellular] <=> H+ [cytosol] + L-Tyrosine [cytosol] | several | 2.A.3.1.- | (peg.1890orpeg.574)orpeg.112 | -
rxn05158: sn-Glycerol ABC transport | H2O [cytosol] + ATP [cytosol] + Glycerol-3-phosphate [extracellular] => ADP [cytosol] + Phosphate [cytosol] + H+ [cytosol] + Glycerol-3-phosphate [cytosol] | several | 3.6.3.20, 7.6.2.j | ((peg.3385andpeg.3386)andpeg.3383)andpeg.3384 | -
rxn10187: Mannose-6-phosphate transport via phosphate antiport | 2 Phosphate [cytosol] + D-mannose-6-phosphate [extracellular] => 2 Phosphate [extracellular] + D-mannose-6-phosphate [cytosol] | several | - | peg.3603 | -
rxn05563: Glucose-6-phosphate transport via phosphate antiport | 2 Phosphate [cytosol] + D-glucose-6-phosphate [extracellular] => 2 Phosphate [extracellular] + D-glucose-6-phosphate [cytosol] | several | - | peg.3603 | -
rxn10188: Fucose 1-phosphate transport via phosphate antiport | 2 Phosphate [cytosol] + L-Fucose 1-phosphate [extracellular] => 2 Phosphate [extracellular] + L-Fucose 1-phosphate [cytosol] | several | - | peg.3603 | -
rxn05680: Xanthosine transport via proton symport | H+ [extracellular] + Xanthosine [extracellular] <=> H+ [cytosol] + Xanthosine [cytosol] | several | - | peg.2373 | -
rxn05671: D-xylose transport in via proton symport | H+ [extracellular] + Xylose [extracellular] => H+ [cytosol] + Xylose [cytosol] | several | - | peg.3940 | -
rxn05167: D-Xylose-ABC transport | H2O [cytosol] + ATP [cytosol] + Xylose [extracellular] => ADP [cytosol] + Phosphate [cytosol] + H+ [cytosol] + Xylose [cytosol] | several | - | (peg.3500andpeg.3501)andpeg.3502 | -
rxn05491: adenine transport in via proton symport | H+ [extracellular] + Adenine [extracellular] <=> H+ [cytosol] + Adenine [cytosol] | several | - | peg.3590 | -
rxn05160: D-Ribose ABC transport | H2O [cytosol] + ATP [cytosol] + D-Ribose [extracellular] => ADP [cytosol] + Phosphate [cytosol] + H+ [cytosol] + D-Ribose [cytosol] | several | 3.6.3.17 | ((((peg.4141andpeg.4137)andpeg.4138)andpeg.4139)andpeg.4140)or(((peg.3687andpeg.3689)andpeg.3688)andpeg.3686) | -
rxn10117: Hydrogenase (Demethylmenaquinone-8: 2 protons) | 2 H+ [cytosol] + H2 [cytosol] + 2-Demethylmenaquinone 8 [cytosol] => 2 H+ [extracellular] + 2-Demethylmenaquinol 8 [cytosol] | several | 1.18.99.1 | ((peg.956andpeg.957)andpeg.958)or(peg.2944andpeg.2947) | -
rxn10128: Trimethylamine N-oxide reductase (demethylmenaquinol 8) | H+ [extracellular] + (CH3)3NO [extracellular] + 2-Demethylmenaquinol 8 [cytosol] => H2O [extracellular] + (CH3)3N [extracellular] + 2-Demethylmenaquinone 8 [cytosol] | several | - | (peg.984andpeg.983)or(peg.1857andpeg.1856) | -
rxn10124: NADH dehydrogenase (demethylmenaquinone-8 & 2.8 protons) | NADH [cytosol] + 3.8 H+ [cytosol] + 2-Demethylmenaquinone 8 [cytosol] => NAD [cytosol] + 2.8 H+ [extracellular] + 2-Demethylmenaquinol 8 [cytosol] | several | 1.6.5.3 | (((((((((((peg.2250andpeg.2251)andpeg.2252)andpeg.2253)andpeg.2254)andpeg.2255)andpeg.2256)andpeg.2257)andpeg.2258)andpeg.2259)andpeg.2260)andpeg.2261)andpeg.2262 | -
rxn10130: Dimethyl sulfoxide reductase (Demethylmenaquinol 8) | DMSO [extracellular] + 2-Demethylmenaquinol 8 [cytosol] => H2O [extracellular] + Methyl sulfide [extracellular] + 2-Demethylmenaquinone 8 [cytosol] | several | - | peg.1857andpeg.1856 | -
rxn05209: Proton sodium antiport | H+ [cytosol] + Na+_Na [extracellular] <=> H+ [extracellular] + Na+_Na [cytosol] | several | - | peg.1205 | -
rxn10178: sodium proton antiporter (H:NA is 2) | 2 H+ [extracellular] + Na+_Na [cytosol] => 2 H+ [cytosol] + Na+_Na [extracellular] | several | - | peg.19 | -
rxn05298: GLUt4i | L-Glutamate [extracellular] + Na+_Na [extracellular] => L-Glutamate [cytosol] + Na+_Na [cytosol] | several | - | peg.3589 | -
rxn10179: sodium proton antiporter (H:NA is 1.5) | 3 H+ [extracellular] + 2 Na+_Na [cytosol] => 3 H+ [cytosol] + 2 Na+_Na [extracellular] | several | - | unknown gene | -
rxn10180: Pantothenate sodium symporter | PAN [extracellular] + Na+_Na [extracellular] => PAN [cytosol] + Na+_Na [cytosol] | several | - | peg.3200 | -
rxn05221: Na+:proline symport | L-Proline [extracellular] + Na+_Na [extracellular] => L-Proline [cytosol] + Na+_Na [cytosol] | several | - | peg.1003 | -
rxn10185: L-serine via sodium symport | L-Serine [extracellular] + Na+_Na [extracellular] => L-Serine [cytosol] + Na+_Na [cytosol] | several | - | peg.3036 | -
rxn10186: L-threonine  via sodium symport | L-Threonine [extracellular] + Na+_Na [extracellular] => L-Threonine [cytosol] + Na+_Na [cytosol] | several | - | peg.3036 | -